Pathway: beta-Alanine metabolism - Aeromonas sp. ASNIH3
KEGG pathway aea00410
Organism: Aeromonas sp. ASNIH3 (Prokaryotes > Bacteria > other Gammaproteobacteria > Aeromonas)
The steps and any description are KEGG's general ones. This genome's genes are matched to them by orthology.
Class: Metabolism > Metabolism of other amino acids

## Reactions
  Propenoyl-CoA <=> 3-Hydroxypropionyl-CoA. 3-Hydroxypropionyl-CoA <=> Propenoyl-CoA + H2O (R03045, EC 4.2.1.17). Catalysed by 3-hydroxyacyl-CoA dehydrogenase / enoyl-CoA hydratase / 3-hydroxybutyryl-CoA epimerase: fadJ (C2U39_10495); 3-hydroxyacyl-CoA dehydrogenase / enoyl-CoA hydratase / 3-hydroxybutyryl-CoA epimerase / enoyl-CoA isomerase: fadB (C2U39_21410).
  3-Oxopropanoate => Acetyl-CoA. 3-Oxopropanoate + CoA + NAD+ <=> Acetyl-CoA + CO2 + NADH + H+ (R00705, EC 1.2.1.18, 1.2.1.27). Catalysed by malonate-semialdehyde dehydrogenase (acetylating) / methylmalonate-semialdehyde dehydrogenase: mmsA (C2U39_00460), mmsA (C2U39_09930).
  3-Oxopropanoate => Acetyl-CoA. 3-Oxopropanoate + CoA + NADP+ <=> Acetyl-CoA + CO2 + NADPH + H+ (R00706, EC 1.2.1.18). Catalysed by malonate-semialdehyde dehydrogenase (acetylating) / methylmalonate-semialdehyde dehydrogenase: mmsA.
  3-Oxopropanoate <=> beta-Alanine. L-Alanine + 3-Oxopropanoate <=> Pyruvate + beta-Alanine (R00907, EC 2.6.1.18). Catalysed by beta-alanine--pyruvate transaminase: C2U39_00455.
  beta-Alanine <=> 3-Oxopropanoate. beta-Alanine + 2-Oxoglutarate <=> 3-Oxopropanoate + L-Glutamate (R00908, EC 2.6.1.19). Catalysed by 4-aminobutyrate aminotransferase / (S)-3-amino-2-methylpropionate transaminase / 5-aminovalerate transaminase: gabT (C2U39_15855).
  beta-Alanine => Pantothenate. ATP + (R)-Pantoate + beta-Alanine <=> AMP + Diphosphate + Pantothenate (R02473, EC 6.3.2.1). Catalysed by pantoate--beta-alanine ligase: C2U39_04045.
  L-Aspartate => beta-Alanine. L-Aspartate <=> beta-Alanine + CO2 (R00489, EC 4.1.1.15). Catalysed by glutamate decarboxylase: C2U39_04260.
  4-Aminobutyraldehyde => 4-Aminobutanoate. 4-Aminobutyraldehyde + NAD+ + H2O <=> 4-Aminobutanoate + NADH + H+ (R02549, EC 1.2.1.19). Catalysed by aminobutyraldehyde dehydrogenase: C2U39_02995.

## Compounds on the reference map, across all species
Acetyl-CoA; L-Aspartate; Malonyl-CoA; beta-Alanine; Propanoyl-CoA; Uracil; L-Histidine; 3-Oxopropanoate; Spermidine; 4-Aminobutanoate; Malonate; Carnosine; 5,6-Dihydrouracil; 4-Aminobutyraldehyde; Spermine; Propynoate; Pantothenate; Propenoyl-CoA; 1,3-Diaminopropane; 3-Hydroxypropanoate; N-Acetyl-beta-alanine; beta-Alanyl-N(pi)-methyl-L-histidine; beta-Alanyl-CoA; 3-Ureidopropionate; D-4'-Phosphopantothenate; Quinolinate; beta-Alanyl-L-arginine; beta-Alanyl-L-lysine; 3-Aminopropanal; 3-Hydroxypropionyl-CoA; beta-Nitropropanoate; 3-Aminopropiononitrile

## Related pathways
  Fatty acid biosynthesis; Pyrimidine metabolism; Alanine, aspartate and glutamate metabolism; Arginine and proline metabolism; Cyanoamino acid metabolism; Propanoate metabolism; Pantothenate and CoA biosynthesis
